Path2Models BMID000000141090: Glyoxylate and dicarboxylate metabolism
Organism: Blattabacterium sp. subsp. Blattella germanica (strain Bge)
6 reactions and 5 genes.
The model assigns no subsystems; reactions are grouped by the KEGG pathway of their KEGG reaction, so a group may be only a fragment of its pathway. Arrows are two-way because the pipeline did not curate directions.

1. isocitrate hydro-lyase (cis-aconitate-forming) (MNXR30609_i), EC 4.2.1.3
   H2O + cis-aconitate(3-) <-> isocitrate(3-)  (intracellular)
   Genes: BLBBGE_017

2. citrate hydro-lyase (cis-aconitate-forming) (MNXR443_i), EC 4.2.1.3, 4.2.1.4
   H2O + cis-aconitate(3-) <-> citrate  (intracellular)
   Genes: BLBBGE_017

3. acetyl-CoA:oxaloacetate C-acetyltransferase (thioester-hydrolysing) (MNXR1298_i), EC 2.3.3.1, 2.3.3.3, 4.1.3.7
   H2O + acetyl-CoA(4-) + oxaloacetate <-> H(+) + CoA + citrate  (intracellular)
   Genes: BLBBGE_540

4. (S)-malate:NAD+ oxidoreductase (MNXR3464_i), EC 1.1.1.299, 1.1.1.37, 1.1.1.38
   H(+) + NADH(2-) + oxaloacetate <-> NAD(+) + (S)-malate  (intracellular)
   Genes: BLBBGE_617

5. glycine synthase (MNXR2758_i), EC 1.4.4.2, 1.8.1.4, 2.1.2.10
   glycine + (6S)-5,6,7,8-tetrahydrofolate + NAD(+) <-> NADH(2-) + CO(2) + NH4(+) + (6R)-5,10-methylenetetrahydrofolate  (intracellular)
   Genes: BLBBGE_418 or BLBBGE_188

6. 5,10-Methylenetetrahydrofolate:glycine hydroxymethyltransferase (MNXR2619_i), EC 2.1.2.1
   (6R)-5,10-methylenetetrahydrofolate + H2O + glycine <-> L-serine + (6S)-5,6,7,8-tetrahydrofolate  (intracellular)
   Genes: BLBBGE_188